One subsystem of Path2Models BMID000000141078, a genome-scale metabolic model of Sanguibacter keddieii (strain ATCC 51767 / DSM 10542 / NCFB 3025 / ST-74): 21 reactions and 36 genes.
The model assigns no subsystems; reactions are grouped by the KEGG pathway of their KEGG reaction, so a group may be only a fragment of its pathway. Arrows are two-way because the pipeline did not curate directions.

reaction | equation | compartment | EC | gene rule | PMID
isocitrate hydro-lyase (cis-aconitate-forming) | H2O + cis-aconitate(3-) <=> isocitrate(3-) | intracellular | 4.2.1.3 | Sked_16250 | -
citrate hydro-lyase (cis-aconitate-forming) | H2O + cis-aconitate(3-) <=> citrate | intracellular | 4.2.1.3, 4.2.1.4 | Sked_16250 or MetaCyc_GHD3_1622_MONOMER | -
acetyl-CoA:oxaloacetate C-acetyltransferase (thioester-hydrolysing) | H2O + acetyl-CoA(4-) + oxaloacetate <=> H(+) + CoA + citrate | intracellular | 2.3.3.1, 2.3.3.3, 4.1.3.7 | Sked_25990 or MetaCyc_GHD3_2594_MONOMER | -
Acetyl-CoA:acetyl-CoA C-acetyltransferase | CoA + acetoacetyl-CoA(4-) <=> 2 acetyl-CoA(4-) | intracellular | 2.3.1.16, 2.3.1.9 | Sked_34950 | -
(3S)-3-carboxy-3-hydroxypropanoyl-CoA glyoxylate-lyase (acetyl-CoA-forming) | acetyl-CoA(4-) + glyoxylate <=> (S)-malyl-CoA | intracellular | 4.1.3.24 | - | -
(S)-Malate:CoA ligase (ADP-forming) | CoA + ATP + (S)-malate <=> (S)-malyl-CoA + ADP + phosphate | intracellular | 6.2.1.9 | MetaCyc_GHD3_2811_MONOMER | -
acetyl-CoA:glyoxylate C-acetyltransferase (thioester-hydrolysing, carboxymethyl-forming) | H2O + acetyl-CoA(4-) + glyoxylate <=> H(+) + CoA + (S)-malate | intracellular | 2.3.3.9, 4.1.3.2 | - | -
(S)-malate:NAD+ oxidoreductase | H(+) + NADH(2-) + oxaloacetate <=> NAD(+) + (S)-malate | intracellular | 1.1.1.299, 1.1.1.37, 1.1.1.38 | Sked_28070 or MetaCyc_GHD3_2802_MONOMER | -
glycine synthase | glycine + (6S)-5,6,7,8-tetrahydrofolate + NAD(+) <=> NADH(2-) + CO(2) + NH4(+) + (6R)-5,10-methylenetetrahydrofolate | intracellular | 1.4.4.2, 1.8.1.4, 2.1.2.10 | Sked_00500 or Sked_00490 or MetaCyc_GHD3_46_MONOMER | -
5,10-Methylenetetrahydrofolate:glycine hydroxymethyltransferase | (6R)-5,10-methylenetetrahydrofolate + H2O + glycine <=> L-serine + (6S)-5,6,7,8-tetrahydrofolate | intracellular | 2.1.2.1 | Sked_27940 or Sked_00490 or MetaCyc_GHD3_2999_MONOMER or MetaCyc_GHD3_2789_MONOMER | -
L-Serine:glyoxylate aminotransferase | L-serine + glyoxylate <=> glycine + 3-hydroxypyruvate | intracellular | 2.6.1.45 | Sked_27940 or MetaCyc_GHD3_1870_MONOMER | -
D-Glycerate:NADP+ 2-oxidoreductase | H(+) + 3-hydroxypyruvate + NADPH <=> D-glycerate + NADP(+) | intracellular | 1.1.1.79, 1.1.1.81, 1.1.1.92 | - | -
ATP:(R)-glycerate 3-phosphotransferase | H(+) + 3-phospho-D-glycerate + ADP <=> D-glycerate + ATP | intracellular | 2.7.1.31 | Sked_15590 or Sked_26280 or MetaCyc_GHD3_1556_MONOMER or MetaCyc_GHD3_2623_MONOMER | -
10-Formyltetrahydrofolate amidohydrolase | H2O + 10-formyltetrahydrofolate(2-) <=> H(+) + formate + (6S)-5,6,7,8-tetrahydrofolate | intracellular | 3.5.1.10 | Sked_28050 or MetaCyc_GHD3_2800_MONOMER | -
Formamide amidohydrolase | formamide + H2O <=> NH4(+) + formate | intracellular | 3.5.1.49 | MetaCyc_GHD3_612_MONOMER or MetaCyc_GHD3_1729_MONOMER | -
L-Glutamate:ammonia ligase (ADP-forming) | H(+) + L-glutamine zwitterion + ADP + phosphate <=> NH4(+) + ATP + L-glutamate | intracellular | 6.3.1.2 | Sked_13790 or Sked_15270 or Sked_15370 or Sked_37730 or MetaCyc_GHD3_1376_MONOMER or MetaCyc_GHD3_1524_MONOMER or MetaCyc_GHD3_1534_MONOMER | -
Propanoyl-CoA:carbon-dioxide ligase (ADP-forming) | H(+) + (S)-methylmalonyl-CoA(5-) + ADP + phosphate <=> ATP + bicarbonate + propionyl-CoA(4-) | intracellular | 6.4.1.3 | Sked_25440 | -
4-hydroxy-2-oxoglutarate glyoxylate-lyase (pyruvate-forming) | pyruvate + glyoxylate <=> 4-hydroxy-2-oxoglutarate(2-) | intracellular | 4.1.1.3, 4.1.2.14, 4.1.3.16 | Sked_27190 | -
2-Phosphoglycolate phosphohydrolase | H2O + 2-phosphonatoglycolate(3-) <=> glycolate + phosphate | intracellular | 3.1.3.18 | Sked_35600 | -
hydrogen-peroxide:hydrogen-peroxide oxidoreductase | 2 H2O + dioxygen <=> 2 hydrogen peroxide | intracellular | 1.11.1.21, 1.11.1.6 | Sked_22460 or MetaCyc_GHD3_2242_MONOMER | -
(3R)-3-Hydroxybutanoyl-CoA hydro-lyase | H2O + crotonoyl-CoA(4-) <=> (R)-3-hydroxybutanoyl-CoA(4-) | intracellular | 1.1.1.36, 4.2.1.55 | MetaCyc_GHD3_728_MONOMER | -

Subsystem: Glyoxylate and dicarboxylate metabolism